Streptomycin biosynthesis in Staphylococcus aureus subsp. aureus NCTC 8325
Subsystem of 93061.132 (emmamglass/PATHGENN), a genome-scale metabolic model of Staphylococcus aureus subsp. aureus NCTC 8325. It holds 4 reactions and 11 genes.
The model file names no subsystems; reactions are grouped by the subsystem or pathway that their identifiers have in BiGG, VMH, KEGG or MetaCyc, so a group may be only a fragment of its pathway.
The model names genes by KEGG entries, such as sac:SACOL1116. These are probably homologs, not this organism's own genes.

reaction | equation | compartment | EC | gene rule | PMID
Myo-Inositol-1(Or 4)-Monophosphatase | Inositol 3-phosphate + H2O -> Phosphate + L-Inositol | cytosol | 3.1.3.25 | sac:SACOL1116 or sav:SAV2311 | -
myo-Inositol:NAD+ 2-oxidoreductase | NAD + L-Inositol <-> 2-Inosose + NADH + H+ | cytosol | 1.1.1.18 | muh:HYN43_022425 or pswu:SY83_02090 | -
Hexokinase | D-Glucose + ATP <-> D-glucose-6-phosphate + ADP + H+ | cytosol | 2.7.1.1, 2.7.1.2 | para:BTO02_05230 or mtim:DIR46_18455 or sam:MW1499 or hee:hmeg3_19115 or mnr:ACZ75_24340 or bkw:BkAM31D_08240 | -
Dttp:Alpha-D-Glucose-1-Phosphate Thymidylyltransferase | Glucose-1-phosphate + TTP <-> PPi + dTDPglucose | cytosol | 2.7.7.24 | halj:G9465_08355 | -